modelKMX_HSA (edkerk/pcSecYeastSpecies): Reactions with no subsystem (part 22 of 112)
Organism: an organism or community that the file does not name
17131 reactions and 738 genes.

- GDP-alpha-D-mannose[Golgi] + KLMA 20402 M8 GNG G1[Golgi] → GDP[Golgi] + KLMA 20402 M8 GNG G2[Golgi] in the Golgi. KLMA 20402 M8 GLNG Golgi N linked glycosylation II sec MPOLI complex, no gene assigned.
- 7.8 GDP-alpha-D-mannose[Golgi] + KLMA 20402 M8 GNG G2[Golgi] → 7.8 GDP[Golgi] + KLMA 20402 M8 GNG G3[Golgi] in the Golgi. KLMA 20402 M8 GLNG Golgi N linked glycosylation III sec MPoLII complex, no gene assigned.
- GDP-alpha-D-mannose[Golgi] + KLMA 20402 M8 GNG G3[Golgi] → GDP[Golgi] + KLMA 20402 M8 GNG G4[Golgi] in the Golgi. KLMA 20402 M8 GLNG Golgi N linked glycosylation II sec Mnn1p Mnn2p Mnn5p complex, no gene assigned.
- KLMA 20402 M8 GNG G4[Golgi] → KLMA 20402 M8 GNG G4 mature[Golgi] in the Golgi. KLMA_20402_M8_GNG_G4 Mature, no gene assigned.
- KLMA_20405_M9_misf → KLMA_20405_M9_misf_G1 in the endoplasmic reticulum. KLMA 20405 M9 ERAD2B, no gene assigned.
- KLMA_20405_M9_misf_G3 → KLMA_20405_M9_misf_G4 in the endoplasmic reticulum. KLMA 20405 M9 GPImisfoldII, no gene assigned.
- KLMA_20405_M9_misf_G4 → KLMA_20405_M9_misf_G5 in the endoplasmic reticulum. KLMA 20405 M9 sec Cue1p Ubc6p Ubc7p Hrd1p Hrd3p Der1p complex, no gene assigned.
- KLMA_20405_M9_misf_G4 → KLMA_20405_M9_misf_G5 in the endoplasmic reticulum. KLMA 20405 M9 ERADM2 sec Cue1p Ubc6p Ubc7p Doa10p complex, no gene assigned.
- KLMA 20405 misfolding → KLMA 20405 subunit in the cytoplasm. KLMA_20405_degradation_misfolding_c, no gene assigned.
- 553 ATP + 553 H2O + KLMA 20405 subunit → 553 H+ + 553 ADP + 553 phosphate + 27 L-glycine + 28 L-serine + 14 L-glutamate + 11 L-glutamine + 17 L-aspartate + 24 L-alanine + 15 L-asparagine + 12 L-arginine + 19 L-threonine + 7 L-cysteine + 6 L-tryptophan + 11 L-methionine + 59 L-leucine + 33 L-valine + 40 L-isoleucine + 21 L-lysine + 21 L-proline + 8 L-histidine + 37 L-phenylalanine + 17 L-tyrosine in the cytoplasm. r_KLMA_20405_subunit_degradation, no gene assigned.
- KLMA_20405_M9_misf → KLMA_20405_M9_misf2 in the endoplasmic reticulum. KLMA 20405 M9 cycle accumulation, no gene assigned.
- 2 GDP-alpha-D-mannose[Golgi] + KLMA 20405 M8[Golgi] → 2 GDP[Golgi] + KLMA 20405 M8 GNG G1[Golgi] in the Golgi. KLMA 20405 M8 GLNG Golgi N linked glycosylation I sec Och1p complex, no gene assigned.
- 2 GDP-alpha-D-mannose[Golgi] + KLMA 20405 M8 GNG G1[Golgi] → 2 GDP[Golgi] + KLMA 20405 M8 GNG G2[Golgi] in the Golgi. KLMA 20405 M8 GLNG Golgi N linked glycosylation II sec MPOLI complex, no gene assigned.
- 15.6 GDP-alpha-D-mannose[Golgi] + KLMA 20405 M8 GNG G2[Golgi] → 15.6 GDP[Golgi] + KLMA 20405 M8 GNG G3[Golgi] in the Golgi. KLMA 20405 M8 GLNG Golgi N linked glycosylation III sec MPoLII complex, no gene assigned.
- 2 GDP-alpha-D-mannose[Golgi] + KLMA 20405 M8 GNG G3[Golgi] → 2 GDP[Golgi] + KLMA 20405 M8 GNG G4[Golgi] in the Golgi. KLMA 20405 M8 GLNG Golgi N linked glycosylation II sec Mnn1p Mnn2p Mnn5p complex, no gene assigned.
- KLMA 20405 M8 GNG G4[Golgi] → KLMA 20405 M8 GNG G4 mature[Golgi] in the Golgi. KLMA_20405_M8_GNG_G4 Mature, no gene assigned.
- KLMA 20408 peptide → KLMA 20408 folding in the nucleus. KLMA_20408 folding into n, no gene assigned.
- KLMA 20408 folding → KLMA 20408 misfolding in the nucleus. KLMA_20408 Misfolding, no gene assigned.
- KLMA 20408 misfolding → KLMA 20408 subunit in the nucleus. KLMA_20408 Misfolding, no gene assigned.
- KLMA_20423_M9_misf → KLMA_20423_M9_misf_G1 in the endoplasmic reticulum. KLMA 20423 M9 ERAD2B, no gene assigned.
- KLMA_20423_M9_misf_G3 → KLMA_20423_M9_misf_G4 in the endoplasmic reticulum. KLMA 20423 M9 GPImisfoldII, no gene assigned.
- KLMA_20423_M9_misf_G4 → KLMA_20423_M9_misf_G5 in the endoplasmic reticulum. KLMA_20423_M9_Survaliancecplx formation of misfoled protein_Yos9p_Hrd3p_Hrd1p_Usa1p_Der1p, no gene assigned.
- KLMA 20423 misfolding → KLMA 20423 subunit in the cytoplasm. KLMA_20423_degradation_misfolding_c, no gene assigned.
- 599 ATP + 599 H2O + KLMA 20423 subunit → 599 H+ + 599 ADP + 599 phosphate + 30 L-glycine + 55 L-serine + 12 L-glutamate + 14 L-glutamine + 11 L-aspartate + 33 L-alanine + 16 L-asparagine + 10 L-arginine + 27 L-threonine + 9 L-cysteine + 7 L-tryptophan + 11 L-methionine + 60 L-leucine + 34 L-valine + 37 L-isoleucine + 15 L-lysine + 19 L-proline + 10 L-histidine + 34 L-phenylalanine + 18 L-tyrosine in the cytoplasm. r_KLMA_20423_subunit_degradation, no gene assigned.
- KLMA_20423_M9_misf → KLMA_20423_M9_misf2 in the endoplasmic reticulum. KLMA 20423 M9 cycle accumulation, no gene assigned.
- GDP-alpha-D-mannose[Golgi] + KLMA 20423 M8[Golgi] → GDP[Golgi] + KLMA 20423 M8 GNG G1[Golgi] in the Golgi. KLMA 20423 M8 GLNG Golgi N linked glycosylation I sec Och1p complex, no gene assigned.
- GDP-alpha-D-mannose[Golgi] + KLMA 20423 M8 GNG G1[Golgi] → GDP[Golgi] + KLMA 20423 M8 GNG G2[Golgi] in the Golgi. KLMA 20423 M8 GLNG Golgi N linked glycosylation II sec MPOLI complex, no gene assigned.
- 7.8 GDP-alpha-D-mannose[Golgi] + KLMA 20423 M8 GNG G2[Golgi] → 7.8 GDP[Golgi] + KLMA 20423 M8 GNG G3[Golgi] in the Golgi. KLMA 20423 M8 GLNG Golgi N linked glycosylation III sec MPoLII complex, no gene assigned.
- GDP-alpha-D-mannose[Golgi] + KLMA 20423 M8 GNG G3[Golgi] → GDP[Golgi] + KLMA 20423 M8 GNG G4[Golgi] in the Golgi. KLMA 20423 M8 GLNG Golgi N linked glycosylation II sec Mnn1p Mnn2p Mnn5p complex, no gene assigned.
- KLMA 20423 M8 GNG G4[Golgi] → KLMA 20423 M8 GNG G4 mature[Golgi] in the Golgi. KLMA_20423_M8_GNG_G4 Mature, no gene assigned.
- KLMA_20424_OG_M1_misf → KLMA_20424_OG_M1_misf_G1 in the endoplasmic reticulum. KLMA 20424 OG M1 ERAD2B, no gene assigned.
- KLMA_20424_OG_M1_misf_G1 → KLMA_20424_OG_M1_misf_G2 in the endoplasmic reticulum. KLMA_20424_OG_M1_ER no real function3, no gene assigned.
- KLMA_20424_OG_M1_misf_G2 → KLMA_20424_OG_M1_misf_G3 in the endoplasmic reticulum. KLMA_20424_OG_M1_ER no real function4, no gene assigned.
- KLMA_20424_OG_M1_misf_G3 → KLMA_20424_OG_M1_misf_G4 in the endoplasmic reticulum. KLMA 20424 OG M1 GPImisfoldII, no gene assigned.
- KLMA_20424_OG_M1_misf_G4 → KLMA_20424_OG_M1_misf_G5 in the endoplasmic reticulum. KLMA_20424_OG_M1_Survaliancecplx formation of misfoled protein_Yos9p_Hrd3p_Hrd1p_Usa1p_Der1p, no gene assigned.
- KLMA 20424 misfolding → KLMA 20424 subunit in the cytoplasm. KLMA_20424_degradation_misfolding_c, no gene assigned.
- 596 ATP + 596 H2O + KLMA 20424 subunit → 596 H+ + 596 ADP + 596 phosphate + 40 L-glycine + 33 L-serine + 19 L-glutamate + 23 L-glutamine + 11 L-aspartate + 33 L-alanine + 14 L-asparagine + 15 L-arginine + 36 L-threonine + L-cysteine + 5 L-tryptophan + 12 L-methionine + 61 L-leucine + 34 L-valine + 32 L-isoleucine + 23 L-lysine + 19 L-proline + L-histidine + 29 L-phenylalanine + 19 L-tyrosine in the cytoplasm. r_KLMA_20424_subunit_degradation, no gene assigned.
- KLMA_20424_OG_M1_misf → KLMA_20424_OG_M1_misf2 in the endoplasmic reticulum. KLMA 20424 OG M1 cycle accumulation, no gene assigned.
- 3 GDP-alpha-D-mannose[Golgi] + KLMA 20424 OG M1[Golgi] → 3 GDP[Golgi] + KLMA 20424 OG M1 GOG G1[Golgi] in the Golgi. KLMA 20424 OG M1 GLOG Golgi O linked manosylation I sec Kre2p ktr1p ktr3p complex, no gene assigned.
- 2 GDP-alpha-D-mannose[Golgi] + KLMA 20424 OG M1 GOG G1[Golgi] → 2 GDP[Golgi] + KLMA 20424 OG M1 GOG G2[Golgi] in the Golgi. KLMA 20424 OG M1 GLOG Golgi O linked manosylation II sec Mnn1p complex, no gene assigned.
- KLMA 20424 OG M1 GOG G2[Golgi] → KLMA 20424 OG M1 GOG G2 mature[Golgi] in the Golgi. KLMA_20424_OG_M1_GOG_G2 Mature, no gene assigned.
- KLMA_20433_misf → KLMA_20433_misf_G1 in the endoplasmic reticulum. KLMA_20433_ERAD2B, no gene assigned.
- KLMA_20433_misf_G1 → KLMA_20433_misf_G2 in the endoplasmic reticulum. KLMA_20433_ER no real function3, no gene assigned.
- KLMA_20433_misf_G2 → KLMA_20433_misf_G3 in the endoplasmic reticulum. KLMA_20433_ER no real function4, no gene assigned.
- KLMA_20433_misf_G3 → KLMA_20433_misf_G4 in the endoplasmic reticulum. KLMA 20433 GPImisfoldII, no gene assigned.
- KLMA_20433_misf_G4 → KLMA_20433_misf_G5 in the endoplasmic reticulum. KLMA_20433_Survaliancecplx formation of misfoled protein_Yos9p_Hrd3p_Hrd1p_Usa1p_Der1p, no gene assigned.
- KLMA 20433 misf G6 → KLMA 20433 misfolding in the cytoplasm. KLMA 20433 ERAD sec Dsk2p Rad23p Uba1p complex, no gene assigned.
- KLMA 20433 misfolding → KLMA 20433 subunit in the cytoplasm. KLMA_20433_degradation_misfolding_c, no gene assigned.
- 482 ATP + 482 H2O + KLMA 20433 subunit → 482 H+ + 482 ADP + 482 phosphate + 22 L-glycine + 28 L-serine + 18 L-glutamate + 24 L-glutamine + 12 L-aspartate + 31 L-alanine + 13 L-asparagine + 18 L-arginine + 20 L-threonine + 5 L-cysteine + 5 L-tryptophan + 13 L-methionine + 36 L-leucine + 30 L-valine + 23 L-isoleucine + 27 L-lysine + 20 L-proline + 2 L-histidine + 14 L-phenylalanine + 11 L-tyrosine in the cytoplasm. r_KLMA_20433_subunit_degradation, no gene assigned.
- KLMA_20433_misf → KLMA_20433_misf2 in the endoplasmic reticulum. KLMA_20433_cycle_accumulation, no gene assigned.
- KLMA_20433[Golgi] → KLMA 20433 mature[Golgi] in the Golgi. KLMA_20433 Mature, no gene assigned.
- KLMA_20462_misf → KLMA_20462_misf_G1 in the endoplasmic reticulum. KLMA_20462_ERAD2B, no gene assigned.
- KLMA_20462_misf_G1 → KLMA_20462_misf_G2 in the endoplasmic reticulum. KLMA_20462_ER no real function3, no gene assigned.
- KLMA_20462_misf_G2 → KLMA_20462_misf_G3 in the endoplasmic reticulum. KLMA_20462_ER no real function4, no gene assigned.
- KLMA_20462_misf_G3 → KLMA_20462_misf_G4 in the endoplasmic reticulum. KLMA 20462 GPImisfoldII, no gene assigned.
- KLMA_20462_misf_G4 → KLMA_20462_misf_G5 in the endoplasmic reticulum. KLMA_20462_Survaliancecplx formation of misfoled protein_Yos9p_Hrd3p_Hrd1p_Usa1p_Der1p, no gene assigned.
- KLMA 20462 misf G6 → KLMA 20462 misfolding in the cytoplasm. KLMA 20462 ERAD sec Dsk2p Rad23p Uba1p complex, no gene assigned.
- KLMA 20462 misfolding → KLMA 20462 subunit in the cytoplasm. KLMA_20462_degradation_misfolding_c, no gene assigned.
- 803 ATP + 803 H2O + KLMA 20462 subunit → 803 H+ + 803 ADP + 803 phosphate + 51 L-glycine + 51 L-serine + 32 L-glutamate + 23 L-glutamine + 23 L-aspartate + 48 L-alanine + 15 L-asparagine + 18 L-arginine + 41 L-threonine + 18 L-cysteine + 7 L-tryptophan + 19 L-methionine + 58 L-leucine + 52 L-valine + 51 L-isoleucine + 21 L-lysine + 32 L-proline + 5 L-histidine + 34 L-phenylalanine + 20 L-tyrosine in the cytoplasm. r_KLMA_20462_subunit_degradation, no gene assigned.
- KLMA_20462_misf → KLMA_20462_misf2 in the endoplasmic reticulum. KLMA_20462_cycle_accumulation, no gene assigned.
- KLMA_20462[Golgi] → KLMA 20462 mature[Golgi] in the Golgi. KLMA_20462 Mature, no gene assigned.
- KLMA_20466_peptide → KLMA_20466_folding in the mitochondrial membrane. KLMA_20466 folding into mm, no gene assigned.
- KLMA_20466_folding → KLMA_20466_misfolding in the mitochondrial membrane. KLMA_20466 Misfolding, no gene assigned.
- KLMA_20466_misfolding → KLMA_20466_subunit in the mitochondrial membrane. KLMA_20466 Misfolding, no gene assigned.
- KLMA_20468_OG_M1_M9_misf → KLMA_20468_OG_M1_M9_misf_G1 in the endoplasmic reticulum. KLMA 20468 OG M1 M9 ERAD2B, no gene assigned.
- KLMA_20468_OG_M1_M9_misf_G3 → KLMA_20468_OG_M1_M9_misf_G4 in the endoplasmic reticulum. KLMA 20468 OG M1 M9 GPImisfoldII, no gene assigned.
- KLMA_20468_OG_M1_M9_misf_G4 → KLMA_20468_OG_M1_M9_misf_G5 in the endoplasmic reticulum. KLMA_20468_OG_M1_M9_Survaliancecplx formation of misfoled protein_Yos9p_Hrd3p_Hrd1p_Usa1p_Der1p, no gene assigned.
- KLMA 20468 misfolding → KLMA 20468 subunit in the cytoplasm. KLMA_20468_degradation_misfolding_c, no gene assigned.
- 356 ATP + 356 H2O + KLMA 20468 subunit → 356 H+ + 356 ADP + 356 phosphate + 19 L-glycine + 23 L-serine + 14 L-glutamate + 8 L-glutamine + 15 L-aspartate + 14 L-alanine + 14 L-asparagine + 2 L-arginine + 20 L-threonine + 2 L-cysteine + 3 L-tryptophan + 4 L-methionine + 22 L-leucine + 19 L-valine + 15 L-isoleucine + 30 L-lysine + 17 L-proline + 7 L-histidine + 17 L-phenylalanine + 10 L-tyrosine in the cytoplasm. r_KLMA_20468_subunit_degradation, no gene assigned.
- KLMA_20468_OG_M1_M9_misf → KLMA_20468_OG_M1_M9_misf2 in the endoplasmic reticulum. KLMA 20468 OG M1 M9 cycle accumulation, no gene assigned.
- 3 GDP-alpha-D-mannose[Golgi] + KLMA 20468 OG M1 M8[Golgi] → 3 GDP[Golgi] + KLMA 20468 OG M1 M8 GNG G1[Golgi] in the Golgi. KLMA 20468 OG M1 M8 GLNG Golgi N linked glycosylation I sec Och1p complex, no gene assigned.
- 3 GDP-alpha-D-mannose[Golgi] + KLMA 20468 OG M1 M8 GNG G1[Golgi] → 3 GDP[Golgi] + KLMA 20468 OG M1 M8 GNG G2[Golgi] in the Golgi. KLMA 20468 OG M1 M8 GLNG Golgi N linked glycosylation II sec MPOLI complex, no gene assigned.
- 23.4 GDP-alpha-D-mannose[Golgi] + KLMA 20468 OG M1 M8 GNG G2[Golgi] → 23.4 GDP[Golgi] + KLMA 20468 OG M1 M8 GNG G3[Golgi] in the Golgi. KLMA 20468 OG M1 M8 GLNG Golgi N linked glycosylation III sec MPoLII complex, no gene assigned.
- 3 GDP-alpha-D-mannose[Golgi] + KLMA 20468 OG M1 M8 GNG G3[Golgi] → 3 GDP[Golgi] + KLMA 20468 OG M1 M8 GNG G4[Golgi] in the Golgi. KLMA 20468 OG M1 M8 GLNG Golgi N linked glycosylation II sec Mnn1p Mnn2p Mnn5p complex, no gene assigned.
- 9 GDP-alpha-D-mannose[Golgi] + KLMA 20468 OG M1 M8 GNG G4[Golgi] → 9 GDP[Golgi] + KLMA 20468 OG M1 M8 GNG G4 GOG G1[Golgi] in the Golgi. KLMA 20468 OG M1 M8 GNG G4 GLOG Golgi O linked manosylation I sec Kre2p ktr1p ktr3p complex, no gene assigned.
- 6 GDP-alpha-D-mannose[Golgi] + KLMA 20468 OG M1 M8 GNG G4 GOG G1[Golgi] → 6 GDP[Golgi] + KLMA 20468 OG M1 M8 GNG G4 GOG G2[Golgi] in the Golgi. KLMA 20468 OG M1 M8 GNG G4 GLOG Golgi O linked manosylation II sec Mnn1p complex, no gene assigned.
- KLMA 20468 OG M1 M8 GNG G4 GOG G2[Golgi] → KLMA 20468 OG M1 M8 GNG G4 GOG G2 mature[Golgi] in the Golgi. KLMA_20468_OG_M1_M8_GNG_G4_GOG_G2 Mature, no gene assigned.
- KLMA_20471_OG_M1_M9_misf → KLMA_20471_OG_M1_M9_misf_G1 in the endoplasmic reticulum. KLMA 20471 OG M1 M9 ERAD2B, no gene assigned.
- KLMA_20471_OG_M1_M9_misf_G3 → KLMA_20471_OG_M1_M9_misf_G4 in the endoplasmic reticulum. KLMA 20471 OG M1 M9 GPImisfoldII, no gene assigned.
- KLMA_20471_OG_M1_M9_misf_G4 → KLMA_20471_OG_M1_M9_misf_G5 in the endoplasmic reticulum. KLMA_20471_OG_M1_M9_Survaliancecplx formation of misfoled protein_Yos9p_Hrd3p_Hrd1p_Usa1p_Der1p, no gene assigned.
- KLMA 20471 misfolding → KLMA 20471 subunit in the cytoplasm. KLMA_20471_degradation_misfolding_c, no gene assigned.
- 1298 ATP + 1298 H2O + KLMA 20471 subunit → 1298 H+ + 1298 ADP + 1298 phosphate + 66 L-glycine + 82 L-serine + 63 L-glutamate + 32 L-glutamine + 52 L-aspartate + 38 L-alanine + 59 L-asparagine + 30 L-arginine + 59 L-threonine + 31 L-cysteine + 3 L-tryptophan + 16 L-methionine + 115 L-leucine + 63 L-valine + 76 L-isoleucine + 60 L-lysine + 40 L-proline + 12 L-histidine + 62 L-phenylalanine + 41 L-tyrosine in the cytoplasm. r_KLMA_20471_subunit_degradation, no gene assigned.
- KLMA_20471_OG_M1_M9_misf → KLMA_20471_OG_M1_M9_misf2 in the endoplasmic reticulum. KLMA 20471 OG M1 M9 cycle accumulation, no gene assigned.
- 7 GDP-alpha-D-mannose[Golgi] + KLMA 20471 OG M1 M8[Golgi] → 7 GDP[Golgi] + KLMA 20471 OG M1 M8 GNG G1[Golgi] in the Golgi. KLMA 20471 OG M1 M8 GLNG Golgi N linked glycosylation I sec Och1p complex, no gene assigned.
- 7 GDP-alpha-D-mannose[Golgi] + KLMA 20471 OG M1 M8 GNG G1[Golgi] → 7 GDP[Golgi] + KLMA 20471 OG M1 M8 GNG G2[Golgi] in the Golgi. KLMA 20471 OG M1 M8 GLNG Golgi N linked glycosylation II sec MPOLI complex, no gene assigned.
- 54.6 GDP-alpha-D-mannose[Golgi] + KLMA 20471 OG M1 M8 GNG G2[Golgi] → 54.6 GDP[Golgi] + KLMA 20471 OG M1 M8 GNG G3[Golgi] in the Golgi. KLMA 20471 OG M1 M8 GLNG Golgi N linked glycosylation III sec MPoLII complex, no gene assigned.
- 7 GDP-alpha-D-mannose[Golgi] + KLMA 20471 OG M1 M8 GNG G3[Golgi] → 7 GDP[Golgi] + KLMA 20471 OG M1 M8 GNG G4[Golgi] in the Golgi. KLMA 20471 OG M1 M8 GLNG Golgi N linked glycosylation II sec Mnn1p Mnn2p Mnn5p complex, no gene assigned.
- 3 GDP-alpha-D-mannose[Golgi] + KLMA 20471 OG M1 M8 GNG G4[Golgi] → 3 GDP[Golgi] + KLMA 20471 OG M1 M8 GNG G4 GOG G1[Golgi] in the Golgi. KLMA 20471 OG M1 M8 GNG G4 GLOG Golgi O linked manosylation I sec Kre2p ktr1p ktr3p complex, no gene assigned.
- 2 GDP-alpha-D-mannose[Golgi] + KLMA 20471 OG M1 M8 GNG G4 GOG G1[Golgi] → 2 GDP[Golgi] + KLMA 20471 OG M1 M8 GNG G4 GOG G2[Golgi] in the Golgi. KLMA 20471 OG M1 M8 GNG G4 GLOG Golgi O linked manosylation II sec Mnn1p complex, no gene assigned.
- KLMA 20471 OG M1 M8 GNG G4 GOG G2[Golgi] → KLMA 20471 OG M1 M8 GNG G4 GOG G2 mature[Golgi] in the Golgi. KLMA_20471_OG_M1_M8_GNG_G4_GOG_G2 Mature, no gene assigned.
- KLMA 20484 peptide → KLMA 20484 folding in the mitochondrion. KLMA_20484 folding into m, no gene assigned.
- KLMA 20484 folding → KLMA 20484 misfolding in the mitochondrion. KLMA_20484 Misfolding, no gene assigned.
- KLMA 20484 misfolding → KLMA 20484 subunit in the mitochondrion. KLMA_20484 Misfolding, no gene assigned.
- KLMA_20485_M9_misf → KLMA_20485_M9_misf_G1 in the endoplasmic reticulum. KLMA 20485 M9 ERAD2B, no gene assigned.
- KLMA_20485_M9_misf_G3 → KLMA_20485_M9_misf_G4 in the endoplasmic reticulum. KLMA 20485 M9 GPImisfoldII, no gene assigned.
- KLMA_20485_M9_misf_G4 → KLMA_20485_M9_misf_G5 in the endoplasmic reticulum. KLMA_20485_M9_Survaliancecplx formation of misfoled protein_Yos9p_Hrd3p_Hrd1p_Usa1p_Der1p, no gene assigned.
- KLMA 20485 misfolding → KLMA 20485 subunit in the cytoplasm. KLMA_20485_degradation_misfolding_c, no gene assigned.
- 328 ATP + 328 H2O + KLMA 20485 subunit → 328 H+ + 328 ADP + 328 phosphate + 24 L-glycine + 20 L-serine + 12 L-glutamate + 10 L-glutamine + 6 L-aspartate + 23 L-alanine + 6 L-asparagine + 15 L-arginine + 15 L-threonine + 5 L-cysteine + 6 L-tryptophan + 9 L-methionine + 22 L-leucine + 18 L-valine + 13 L-isoleucine + 13 L-lysine + 10 L-proline + 7 L-histidine + 13 L-phenylalanine + 7 L-tyrosine in the cytoplasm. r_KLMA_20485_subunit_degradation, no gene assigned.
- KLMA_20485_M9_misf → KLMA_20485_M9_misf2 in the endoplasmic reticulum. KLMA 20485 M9 cycle accumulation, no gene assigned.
- GDP-alpha-D-mannose[Golgi] + KLMA 20485 M8[Golgi] → GDP[Golgi] + KLMA 20485 M8 GNG G1[Golgi] in the Golgi. KLMA 20485 M8 GLNG Golgi N linked glycosylation I sec Och1p complex, no gene assigned.
- GDP-alpha-D-mannose[Golgi] + KLMA 20485 M8 GNG G1[Golgi] → GDP[Golgi] + KLMA 20485 M8 GNG G2[Golgi] in the Golgi. KLMA 20485 M8 GLNG Golgi N linked glycosylation II sec MPOLI complex, no gene assigned.
- 7.8 GDP-alpha-D-mannose[Golgi] + KLMA 20485 M8 GNG G2[Golgi] → 7.8 GDP[Golgi] + KLMA 20485 M8 GNG G3[Golgi] in the Golgi. KLMA 20485 M8 GLNG Golgi N linked glycosylation III sec MPoLII complex, no gene assigned.
- GDP-alpha-D-mannose[Golgi] + KLMA 20485 M8 GNG G3[Golgi] → GDP[Golgi] + KLMA 20485 M8 GNG G4[Golgi] in the Golgi. KLMA 20485 M8 GLNG Golgi N linked glycosylation II sec Mnn1p Mnn2p Mnn5p complex, no gene assigned.
- KLMA 20485 M8 GNG G4[Golgi] → KLMA 20485 M8 GNG G4 mature[Golgi] in the Golgi. KLMA_20485_M8_GNG_G4 Mature, no gene assigned.
- KLMA_20490_M9_misf → KLMA_20490_M9_misf_G1 in the endoplasmic reticulum. KLMA 20490 M9 ERAD2B, no gene assigned.
- KLMA_20490_M9_misf_G3 → KLMA_20490_M9_misf_G4 in the endoplasmic reticulum. KLMA 20490 M9 GPImisfoldII, no gene assigned.
- KLMA_20490_M9_misf_G4 → KLMA_20490_M9_misf_G5 in the endoplasmic reticulum. KLMA_20490_M9_Survaliancecplx formation of misfoled protein_Yos9p_Hrd3p_Hrd1p_Usa1p_Der1p, no gene assigned.
- KLMA 20490 misfolding → KLMA 20490 subunit in the cytoplasm. KLMA_20490_degradation_misfolding_c, no gene assigned.
- 699 ATP + 699 H2O + KLMA 20490 subunit → 699 H+ + 699 ADP + 699 phosphate + 50 L-glycine + 41 L-serine + 21 L-glutamate + 14 L-glutamine + 17 L-aspartate + 35 L-alanine + 19 L-asparagine + 20 L-arginine + 29 L-threonine + 11 L-cysteine + 17 L-tryptophan + 15 L-methionine + 58 L-leucine + 38 L-valine + 44 L-isoleucine + 20 L-lysine + 18 L-proline + 8 L-histidine + 39 L-phenylalanine + 25 L-tyrosine in the cytoplasm. r_KLMA_20490_subunit_degradation, no gene assigned.
- KLMA_20490_M9_misf → KLMA_20490_M9_misf2 in the endoplasmic reticulum. KLMA 20490 M9 cycle accumulation, no gene assigned.
- GDP-alpha-D-mannose[Golgi] + KLMA 20490 M8[Golgi] → GDP[Golgi] + KLMA 20490 M8 GNG G1[Golgi] in the Golgi. KLMA 20490 M8 GLNG Golgi N linked glycosylation I sec Och1p complex, no gene assigned.
- GDP-alpha-D-mannose[Golgi] + KLMA 20490 M8 GNG G1[Golgi] → GDP[Golgi] + KLMA 20490 M8 GNG G2[Golgi] in the Golgi. KLMA 20490 M8 GLNG Golgi N linked glycosylation II sec MPOLI complex, no gene assigned.
- 7.8 GDP-alpha-D-mannose[Golgi] + KLMA 20490 M8 GNG G2[Golgi] → 7.8 GDP[Golgi] + KLMA 20490 M8 GNG G3[Golgi] in the Golgi. KLMA 20490 M8 GLNG Golgi N linked glycosylation III sec MPoLII complex, no gene assigned.
- GDP-alpha-D-mannose[Golgi] + KLMA 20490 M8 GNG G3[Golgi] → GDP[Golgi] + KLMA 20490 M8 GNG G4[Golgi] in the Golgi. KLMA 20490 M8 GLNG Golgi N linked glycosylation II sec Mnn1p Mnn2p Mnn5p complex, no gene assigned.
- KLMA 20490 M8 GNG G4[Golgi] → KLMA 20490 M8 GNG G4 mature[Golgi] in the Golgi. KLMA_20490_M8_GNG_G4 Mature, no gene assigned.
- KLMA_20505_misf → KLMA_20505_misf_G1 in the endoplasmic reticulum. KLMA_20505_ERAD2B, no gene assigned.
- KLMA_20505_misf_G1 → KLMA_20505_misf_G2 in the endoplasmic reticulum. KLMA_20505_ER no real function3, no gene assigned.
- KLMA_20505_misf_G2 → KLMA_20505_misf_G3 in the endoplasmic reticulum. KLMA_20505_ER no real function4, no gene assigned.
- KLMA_20505_misf_G3 → KLMA_20505_misf_G4 in the endoplasmic reticulum. KLMA 20505 GPImisfoldII, no gene assigned.
- KLMA_20505_misf_G4 → KLMA_20505_misf_G5 in the endoplasmic reticulum. KLMA_20505_Survaliancecplx formation of misfoled protein_Yos9p_Hrd3p_Hrd1p_Usa1p_Der1p, no gene assigned.
- KLMA 20505 misf G6 → KLMA 20505 misfolding in the cytoplasm. KLMA 20505 ERAD sec Dsk2p Rad23p Uba1p complex, no gene assigned.
- KLMA 20505 misfolding → KLMA 20505 subunit in the cytoplasm. KLMA_20505_degradation_misfolding_c, no gene assigned.
- 1346 ATP + 1346 H2O + KLMA 20505 subunit → 1346 H+ + 1346 ADP + 1346 phosphate + 67 L-glycine + 97 L-serine + 57 L-glutamate + 39 L-glutamine + 51 L-aspartate + 44 L-alanine + 50 L-asparagine + 38 L-arginine + 57 L-threonine + 9 L-cysteine + 8 L-tryptophan + 30 L-methionine + 123 L-leucine + 58 L-valine + 99 L-isoleucine + 53 L-lysine + 39 L-proline + 19 L-histidine + 56 L-phenylalanine + 43 L-tyrosine in the cytoplasm. r_KLMA_20505_subunit_degradation, no gene assigned.
- KLMA_20505_misf → KLMA_20505_misf2 in the endoplasmic reticulum. KLMA_20505_cycle_accumulation, no gene assigned.
- KLMA_20505[Golgi] → KLMA 20505 mature[Golgi] in the Golgi. KLMA_20505 Mature, no gene assigned.
- KLMA_20544_misf → KLMA_20544_misf_G1 in the endoplasmic reticulum. KLMA_20544_ERAD2B, no gene assigned.
- KLMA_20544_misf_G1 → KLMA_20544_misf_G2 in the endoplasmic reticulum. KLMA_20544_ER no real function3, no gene assigned.
- KLMA_20544_misf_G2 → KLMA_20544_misf_G3 in the endoplasmic reticulum. KLMA_20544_ER no real function4, no gene assigned.
- KLMA_20544_misf_G3 → KLMA_20544_misf_G4 in the endoplasmic reticulum. KLMA 20544 GPImisfoldII, no gene assigned.
- KLMA_20544_misf_G4 → KLMA_20544_misf_G5 in the endoplasmic reticulum. KLMA_20544_Survaliancecplx formation of misfoled protein_Yos9p_Hrd3p_Hrd1p_Usa1p_Der1p, no gene assigned.
- KLMA 20544 misf G6 → KLMA 20544 misfolding in the cytoplasm. KLMA 20544 ERAD sec Dsk2p Rad23p Uba1p complex, no gene assigned.
- KLMA 20544 misfolding → KLMA 20544 subunit in the cytoplasm. KLMA_20544_degradation_misfolding_c, no gene assigned.
- 794 ATP + 794 H2O + KLMA 20544 subunit → 794 H+ + 794 ADP + 794 phosphate + 44 L-glycine + 53 L-serine + 28 L-glutamate + 12 L-glutamine + 26 L-aspartate + 52 L-alanine + 15 L-asparagine + 24 L-arginine + 37 L-threonine + 13 L-cysteine + 11 L-tryptophan + 19 L-methionine + 61 L-leucine + 41 L-valine + 45 L-isoleucine + 21 L-lysine + 36 L-proline + 7 L-histidine + 35 L-phenylalanine + 32 L-tyrosine in the cytoplasm. r_KLMA_20544_subunit_degradation, no gene assigned.
- KLMA_20544_misf → KLMA_20544_misf2 in the endoplasmic reticulum. KLMA_20544_cycle_accumulation, no gene assigned.
- KLMA_20544[Golgi] → KLMA 20544 mature[Golgi] in the Golgi. KLMA_20544 Mature, no gene assigned.
- KLMA_20551_M9_misf → KLMA_20551_M9_misf_G1 in the endoplasmic reticulum. KLMA 20551 M9 ERAD2B, no gene assigned.
- KLMA_20551_M9_misf_G3 → KLMA_20551_M9_misf_G4 in the endoplasmic reticulum. KLMA 20551 M9 GPImisfoldII, no gene assigned.
- KLMA_20551_M9_misf_G4 → KLMA_20551_M9_misf_G5 in the endoplasmic reticulum. KLMA 20551 M9 sec Cue1p Ubc6p Ubc7p Hrd1p Hrd3p Der1p complex, no gene assigned.
- KLMA_20551_M9_misf_G4 → KLMA_20551_M9_misf_G5 in the endoplasmic reticulum. KLMA 20551 M9 ERADM2 sec Cue1p Ubc6p Ubc7p Doa10p complex, no gene assigned.
- KLMA 20551 misfolding → KLMA 20551 subunit in the cytoplasm. KLMA_20551_degradation_misfolding_c, no gene assigned.
- 656 ATP + 656 H2O + KLMA 20551 subunit → 656 H+ + 656 ADP + 656 phosphate + 31 L-glycine + 28 L-serine + 26 L-glutamate + 18 L-glutamine + 29 L-aspartate + 29 L-alanine + 20 L-asparagine + 27 L-arginine + 33 L-threonine + 4 L-cysteine + 8 L-tryptophan + 18 L-methionine + 51 L-leucine + 39 L-valine + 19 L-isoleucine + 32 L-lysine + 25 L-proline + 15 L-histidine + 27 L-phenylalanine + 27 L-tyrosine in the cytoplasm. r_KLMA_20551_subunit_degradation, no gene assigned.
- KLMA_20551_M9_misf → KLMA_20551_M9_misf2 in the endoplasmic reticulum. KLMA 20551 M9 cycle accumulation, no gene assigned.
- GDP-alpha-D-mannose[Golgi] + KLMA 20551 M8[Golgi] → GDP[Golgi] + KLMA 20551 M8 GNG G1[Golgi] in the Golgi. KLMA 20551 M8 GLNG Golgi N linked glycosylation I sec Och1p complex, no gene assigned.
- GDP-alpha-D-mannose[Golgi] + KLMA 20551 M8 GNG G1[Golgi] → GDP[Golgi] + KLMA 20551 M8 GNG G2[Golgi] in the Golgi. KLMA 20551 M8 GLNG Golgi N linked glycosylation II sec MPOLI complex, no gene assigned.
- 7.8 GDP-alpha-D-mannose[Golgi] + KLMA 20551 M8 GNG G2[Golgi] → 7.8 GDP[Golgi] + KLMA 20551 M8 GNG G3[Golgi] in the Golgi. KLMA 20551 M8 GLNG Golgi N linked glycosylation III sec MPoLII complex, no gene assigned.
- GDP-alpha-D-mannose[Golgi] + KLMA 20551 M8 GNG G3[Golgi] → GDP[Golgi] + KLMA 20551 M8 GNG G4[Golgi] in the Golgi. KLMA 20551 M8 GLNG Golgi N linked glycosylation II sec Mnn1p Mnn2p Mnn5p complex, no gene assigned.
- KLMA 20551 M8 GNG G4[Golgi] → KLMA 20551 M8 GNG G4 mature[Golgi] in the Golgi. KLMA_20551_M8_GNG_G4 Mature, no gene assigned.
- KLMA_20551_mature → KLMA_20551_folding in the endoplasmic reticulum. KLMA_20551_M8_GNG_G4_mature_GLER3_final demand, no gene assigned.
- KLMA 20559 peptide → KLMA 20559 folding in the mitochondrion. KLMA_20559 folding into m, no gene assigned.
- KLMA 20559 folding → KLMA 20559 misfolding in the mitochondrion. KLMA_20559 Misfolding, no gene assigned.
- KLMA 20559 misfolding → KLMA 20559 subunit in the mitochondrion. KLMA_20559 Misfolding, no gene assigned.
- KLMA 20568 peptide → KLMA 20568 folding in the mitochondrion. KLMA_20568 folding into m, no gene assigned.
- KLMA 20568 folding → KLMA 20568 misfolding in the mitochondrion. KLMA_20568 Misfolding, no gene assigned.
- KLMA 20568 misfolding → KLMA 20568 subunit in the mitochondrion. KLMA_20568 Misfolding, no gene assigned.
- KLMA 20575 peptide → KLMA 20575 folding in the mitochondrion. KLMA_20575 folding into m, no gene assigned.
- KLMA 20575 folding → KLMA 20575 misfolding in the mitochondrion. KLMA_20575 Misfolding, no gene assigned.
- KLMA 20575 misfolding → KLMA 20575 subunit in the mitochondrion. KLMA_20575 Misfolding, no gene assigned.
- KLMA_20580_misf → KLMA_20580_misf_G1 in the endoplasmic reticulum. KLMA_20580_ERAD2B, no gene assigned.
- KLMA_20580_misf_G1 → KLMA_20580_misf_G2 in the endoplasmic reticulum. KLMA_20580_ER no real function3, no gene assigned.
- KLMA_20580_misf_G2 → KLMA_20580_misf_G3 in the endoplasmic reticulum. KLMA_20580_ER no real function4, no gene assigned.
- KLMA_20580_misf_G3 → KLMA_20580_misf_G4 in the endoplasmic reticulum. KLMA 20580 GPImisfoldII, no gene assigned.
- KLMA_20580_misf_G4 → KLMA_20580_misf_G5 in the endoplasmic reticulum. KLMA_20580_Survaliancecplx formation of misfoled protein_Yos9p_Hrd3p_Hrd1p_Usa1p_Der1p, no gene assigned.
- KLMA 20580 misf G6 → KLMA 20580 misfolding in the cytoplasm. KLMA 20580 ERAD sec Dsk2p Rad23p Uba1p complex, no gene assigned.
- KLMA 20580 misfolding → KLMA 20580 subunit in the cytoplasm. KLMA_20580_degradation_misfolding_c, no gene assigned.
- 760 ATP + 760 H2O + KLMA 20580 subunit → 760 H+ + 760 ADP + 760 phosphate + 40 L-glycine + 55 L-serine + 20 L-glutamate + 14 L-glutamine + 20 L-aspartate + 45 L-alanine + 25 L-asparagine + 30 L-arginine + 38 L-threonine + 8 L-cysteine + 10 L-tryptophan + 20 L-methionine + 77 L-leucine + 57 L-valine + 36 L-isoleucine + 13 L-lysine + 25 L-proline + 7 L-histidine + 22 L-phenylalanine + 24 L-tyrosine in the cytoplasm. r_KLMA_20580_subunit_degradation, no gene assigned.
- KLMA_20580_misf → KLMA_20580_misf2 in the endoplasmic reticulum. KLMA_20580_cycle_accumulation, no gene assigned.
- KLMA_20580[Golgi] → KLMA 20580 mature[Golgi] in the Golgi. KLMA_20580 Mature, no gene assigned.
- KLMA_20586_misf → KLMA_20586_misf_G1 in the endoplasmic reticulum. KLMA_20586_ERAD2B, no gene assigned.
- KLMA_20586_misf_G1 → KLMA_20586_misf_G2 in the endoplasmic reticulum. KLMA_20586_ER no real function3, no gene assigned.
- KLMA_20586_misf_G2 → KLMA_20586_misf_G3 in the endoplasmic reticulum. KLMA_20586_ER no real function4, no gene assigned.
- KLMA_20586_misf_G3 → KLMA_20586_misf_G4 in the endoplasmic reticulum. KLMA 20586 GPImisfoldII, no gene assigned.
- KLMA_20586_misf_G4 → KLMA_20586_misf_G5 in the endoplasmic reticulum. KLMA_20586_Survaliancecplx formation of misfoled protein_Yos9p_Hrd3p_Hrd1p_Usa1p_Der1p, no gene assigned.
- KLMA 20586 misf G6 → KLMA 20586 misfolding in the cytoplasm. KLMA 20586 ERAD sec Dsk2p Rad23p Uba1p complex, no gene assigned.
- KLMA 20586 misfolding → KLMA 20586 subunit in the cytoplasm. KLMA_20586_degradation_misfolding_c, no gene assigned.
- 391 ATP + 391 H2O + KLMA 20586 subunit → 391 H+ + 391 ADP + 391 phosphate + 27 L-glycine + 21 L-serine + 17 L-glutamate + 7 L-glutamine + 13 L-aspartate + 19 L-alanine + 15 L-asparagine + 9 L-arginine + 22 L-threonine + 9 L-cysteine + 8 L-tryptophan + 13 L-methionine + 33 L-leucine + 13 L-valine + 12 L-isoleucine + 17 L-lysine + 11 L-proline + 4 L-histidine + 19 L-phenylalanine + 13 L-tyrosine in the cytoplasm. r_KLMA_20586_subunit_degradation, no gene assigned.
- KLMA_20586_misf → KLMA_20586_misf2 in the endoplasmic reticulum. KLMA_20586_cycle_accumulation, no gene assigned.
- KLMA_20586[Golgi] → KLMA 20586 mature[Golgi] in the Golgi. KLMA_20586 Mature, no gene assigned.
- KLMA_20587_misf → KLMA_20587_misf_G1 in the endoplasmic reticulum. KLMA_20587_ERAD2B, no gene assigned.
- KLMA_20587_misf_G1 → KLMA_20587_misf_G2 in the endoplasmic reticulum. KLMA_20587_ER no real function3, no gene assigned.
- KLMA_20587_misf_G2 → KLMA_20587_misf_G3 in the endoplasmic reticulum. KLMA_20587_ER no real function4, no gene assigned.
- KLMA_20587_misf_G3 → KLMA_20587_misf_G4 in the endoplasmic reticulum. KLMA 20587 GPImisfoldII, no gene assigned.
- KLMA_20587_misf_G4 → KLMA_20587_misf_G5 in the endoplasmic reticulum. KLMA_20587_Survaliancecplx formation of misfoled protein_Yos9p_Hrd3p_Hrd1p_Usa1p_Der1p, no gene assigned.
- KLMA 20587 misf G6 → KLMA 20587 misfolding in the cytoplasm. KLMA 20587 ERAD sec Dsk2p Rad23p Uba1p complex, no gene assigned.
- KLMA 20587 misfolding → KLMA 20587 subunit in the cytoplasm. KLMA_20587_degradation_misfolding_c, no gene assigned.
- 351 ATP + 351 H2O + KLMA 20587 subunit → 351 H+ + 351 ADP + 351 phosphate + 27 L-glycine + 18 L-serine + 8 L-glutamate + 6 L-glutamine + 9 L-aspartate + 18 L-alanine + 16 L-asparagine + 6 L-arginine + 22 L-threonine + 7 L-cysteine + 4 L-tryptophan + 9 L-methionine + 30 L-leucine + 15 L-valine + 12 L-isoleucine + 7 L-lysine + 13 L-proline + 7 L-histidine + 26 L-phenylalanine + 11 L-tyrosine in the cytoplasm. r_KLMA_20587_subunit_degradation, no gene assigned.
- KLMA_20587_misf → KLMA_20587_misf2 in the endoplasmic reticulum. KLMA_20587_cycle_accumulation, no gene assigned.
- KLMA_20587[Golgi] → KLMA 20587 mature[Golgi] in the Golgi. KLMA_20587 Mature, no gene assigned.
- KLMA_20592_misf → KLMA_20592_misf_G1 in the endoplasmic reticulum. KLMA_20592_ERAD2B, no gene assigned.
- KLMA_20592_misf_G1 → KLMA_20592_misf_G2 in the endoplasmic reticulum. KLMA_20592_ER no real function3, no gene assigned.
- KLMA_20592_misf_G2 → KLMA_20592_misf_G3 in the endoplasmic reticulum. KLMA_20592_ER no real function4, no gene assigned.
- KLMA_20592_misf_G3 → KLMA_20592_misf_G4 in the endoplasmic reticulum. KLMA 20592 GPImisfoldII, no gene assigned.
- KLMA_20592_misf_G4 → KLMA_20592_misf_G5 in the endoplasmic reticulum. KLMA_20592_Survaliancecplx formation of misfoled protein_Yos9p_Hrd3p_Hrd1p_Usa1p_Der1p, no gene assigned.
- KLMA 20592 misf G6 → KLMA 20592 misfolding in the cytoplasm. KLMA 20592 ERAD sec Dsk2p Rad23p Uba1p complex, no gene assigned.
- KLMA 20592 misfolding → KLMA 20592 subunit in the cytoplasm. KLMA_20592_degradation_misfolding_c, no gene assigned.
- 455 ATP + 455 H2O + KLMA 20592 subunit → 455 H+ + 455 ADP + 455 phosphate + 22 L-glycine + 27 L-serine + 18 L-glutamate + 10 L-glutamine + 6 L-aspartate + 30 L-alanine + 18 L-asparagine + 7 L-arginine + 30 L-threonine + L-cysteine + 7 L-tryptophan + 13 L-methionine + 39 L-leucine + 24 L-valine + 25 L-isoleucine + 34 L-lysine + 10 L-proline + 5 L-histidine + 10 L-phenylalanine + 15 L-tyrosine in the cytoplasm. r_KLMA_20592_subunit_degradation, no gene assigned.
- KLMA_20592_misf → KLMA_20592_misf2 in the endoplasmic reticulum. KLMA_20592_cycle_accumulation, no gene assigned.
- KLMA_20592[Golgi] → KLMA 20592 mature[Golgi] in the Golgi. KLMA_20592 Mature, no gene assigned.
- KLMA_20600_M9_misf → KLMA_20600_M9_misf_G1 in the endoplasmic reticulum. KLMA 20600 M9 ERAD2B, no gene assigned.
- KLMA_20600_M9_misf_G3 → KLMA_20600_M9_misf_G4 in the endoplasmic reticulum. KLMA 20600 M9 GPImisfoldII, no gene assigned.
- KLMA_20600_M9_misf_G4 → KLMA_20600_M9_misf_G5 in the endoplasmic reticulum. KLMA 20600 M9 sec Cue1p Ubc6p Ubc7p Hrd1p Hrd3p Der1p complex, no gene assigned.
- KLMA_20600_M9_misf_G4 → KLMA_20600_M9_misf_G5 in the endoplasmic reticulum. KLMA 20600 M9 ERADM2 sec Cue1p Ubc6p Ubc7p Doa10p complex, no gene assigned.
- KLMA 20600 misfolding → KLMA 20600 subunit in the cytoplasm. KLMA_20600_degradation_misfolding_c, no gene assigned.
- 678 ATP + 678 H2O + KLMA 20600 subunit → 678 H+ + 678 ADP + 678 phosphate + 28 L-glycine + 34 L-serine + 33 L-glutamate + 13 L-glutamine + 27 L-aspartate + 26 L-alanine + 26 L-asparagine + 31 L-arginine + 32 L-threonine + 11 L-cysteine + 13 L-tryptophan + 17 L-methionine + 46 L-leucine + 34 L-valine + 43 L-isoleucine + 31 L-lysine + 26 L-proline + 13 L-histidine + 22 L-phenylalanine + 17 L-tyrosine in the cytoplasm. r_KLMA_20600_subunit_degradation, no gene assigned.
- KLMA_20600_M9_misf → KLMA_20600_M9_misf2 in the endoplasmic reticulum. KLMA 20600 M9 cycle accumulation, no gene assigned.
- 2 GDP-alpha-D-mannose[Golgi] + KLMA 20600 M8[Golgi] → 2 GDP[Golgi] + KLMA 20600 M8 GNG G1[Golgi] in the Golgi. KLMA 20600 M8 GLNG Golgi N linked glycosylation I sec Och1p complex, no gene assigned.
- 2 GDP-alpha-D-mannose[Golgi] + KLMA 20600 M8 GNG G1[Golgi] → 2 GDP[Golgi] + KLMA 20600 M8 GNG G2[Golgi] in the Golgi. KLMA 20600 M8 GLNG Golgi N linked glycosylation II sec MPOLI complex, no gene assigned.
- 15.6 GDP-alpha-D-mannose[Golgi] + KLMA 20600 M8 GNG G2[Golgi] → 15.6 GDP[Golgi] + KLMA 20600 M8 GNG G3[Golgi] in the Golgi. KLMA 20600 M8 GLNG Golgi N linked glycosylation III sec MPoLII complex, no gene assigned.
- 2 GDP-alpha-D-mannose[Golgi] + KLMA 20600 M8 GNG G3[Golgi] → 2 GDP[Golgi] + KLMA 20600 M8 GNG G4[Golgi] in the Golgi. KLMA 20600 M8 GLNG Golgi N linked glycosylation II sec Mnn1p Mnn2p Mnn5p complex, no gene assigned.
- KLMA 20600 M8 GNG G4[Golgi] → KLMA 20600 M8 GNG G4 mature[Golgi] in the Golgi. KLMA_20600_M8_GNG_G4 Mature, no gene assigned.
- KLMA_20600_mature → KLMA_20600_folding in the endoplasmic reticulum. KLMA_20600_M8_GNG_G4_mature_GLER3_final demand, no gene assigned.
- KLMA_20608_peptide → KLMA_20608_folding in the mitochondrial membrane. KLMA_20608 folding into mm, no gene assigned.
- KLMA_20608_folding → KLMA_20608_misfolding in the mitochondrial membrane. KLMA_20608 Misfolding, no gene assigned.
- KLMA_20608_misfolding → KLMA_20608_subunit in the mitochondrial membrane. KLMA_20608 Misfolding, no gene assigned.
- KLMA_20612_OG_M1_M9_misf → KLMA_20612_OG_M1_M9_misf_G1 in the endoplasmic reticulum. KLMA 20612 OG M1 M9 ERAD2B, no gene assigned.
- KLMA_20612_OG_M1_M9_misf_G3 → KLMA_20612_OG_M1_M9_misf_G4 in the endoplasmic reticulum. KLMA 20612 OG M1 M9 GPImisfoldII, no gene assigned.
- KLMA_20612_OG_M1_M9_misf_G4 → KLMA_20612_OG_M1_M9_misf_G5 in the endoplasmic reticulum. KLMA_20612_OG_M1_M9_Survaliancecplx formation of misfoled protein_Yos9p_Hrd3p_Hrd1p_Usa1p_Der1p, no gene assigned.
- KLMA 20612 misfolding → KLMA 20612 subunit in the cytoplasm. KLMA_20612_degradation_misfolding_c, no gene assigned.
- 596 ATP + 596 H2O + KLMA 20612 subunit → 596 H+ + 596 ADP + 596 phosphate + 31 L-glycine + 38 L-serine + 30 L-glutamate + 8 L-glutamine + 33 L-aspartate + 25 L-alanine + 29 L-asparagine + 16 L-arginine + 22 L-threonine + 5 L-cysteine + 9 L-tryptophan + 17 L-methionine + 24 L-leucine + 24 L-valine + 24 L-isoleucine + 38 L-lysine + 24 L-proline + 12 L-histidine + 26 L-phenylalanine + 25 L-tyrosine in the cytoplasm. r_KLMA_20612_subunit_degradation, no gene assigned.
- KLMA_20612_OG_M1_M9_misf → KLMA_20612_OG_M1_M9_misf2 in the endoplasmic reticulum. KLMA 20612 OG M1 M9 cycle accumulation, no gene assigned.